One subsystem of Pseudomonas_aeruginosa_BLD15_1_SEED_model (liaochen1988/Source_code_for_Pseudomonas_Metabolomics_Paper), a genome-scale metabolic model of Pseudomonas aeruginosa: 6 reactions and 11 genes.
The model file names no subsystems; reactions are grouped by the subsystem or pathway that their identifiers have in BiGG, VMH, KEGG or MetaCyc, so a group may be only a fragment of its pathway.

1. 1D myo Inositol 1 phosphate phosphohydrolase, EC 3.1.3.25
   H2O + Inositol 1-phosphate => Phosphate + L-Inositol  (cytosol_0)
   Genes: fig|287.6641.peg.1233

2. 1-phosphatidyl-1D-myo-inositol-3,4-bisphosphate 4-phosphohydrolase, EC 3.1.3.66
   H2O + 1-Phosphatidyl-1D-myo-inositol 3,4-bisphosphate <=> Phosphate + H+ + 1-Phosphatidyl-1D-myo-inositol 3-phosphate  (cytosol_0)
   Genes: fig|287.6641.peg.6180 or fig|287.6641.peg.6182

3. D-myo-Inositol-3,4-bisphosphate 4-phosphohydrolase, EC 3.1.3.66
   H2O + Inositol 3,4-bisphosphate <=> Phosphate + 2 H+ + Inositol 3-phosphate  (cytosol_0)
   Genes: fig|287.6641.peg.6180 or fig|287.6641.peg.6182

4. myo inositol hexakisphosphate 4 phosphohydrolase, EC 3.1.3.26, 3.1.3.62
   H2O + Phytate <=> Phosphate + H+ + Inositol 1,2,3,5,6-pentakisphosphate  (cytosol_0)
   Genes: fig|287.6641.peg.3981 or fig|287.6641.peg.1857 or fig|287.6641.peg.6334 or fig|287.6641.peg.4618 or fig|287.6641.peg.6599 or fig|287.6641.peg.5884 or fig|287.6641.peg.396

5. 1D myo Inositol 4 phosphate phosphohydrolase, EC 3.1.3.25
   H2O + Inositol 4-phosphate => Phosphate + L-Inositol  (cytosol_0)
   Genes: fig|287.6641.peg.1233

6. ATP:1D-myo-inositol-1,4,5-trisphosphate 3-phosphotransferase, EC 2.7.1.127
   ATP + Ins(1,4,5)P3 <=> ADP + Inositol 1,3,4,5-tetrakisphosphate  (cytosol_0)
   Genes: fig|287.6641.peg.2180

Genes: fig|287.6641.peg.1233, fig|287.6641.peg.6180, fig|287.6641.peg.6182, fig|287.6641.peg.3981, fig|287.6641.peg.1857, fig|287.6641.peg.6334, fig|287.6641.peg.4618, fig|287.6641.peg.6599, fig|287.6641.peg.5884, fig|287.6641.peg.396, fig|287.6641.peg.2180

Subsystem: Inositol phosphate metabolism